Starch and sucrose metabolism in Pluralibacter gergoviae
Subsystem of KBase model GCF_000757785.1, a genome-scale metabolic model of Pluralibacter gergoviae. It holds 12 reactions and 12 genes.
The model file names no subsystems; reactions are grouped by the subsystem or pathway that their identifiers have in BiGG, VMH, KEGG or MetaCyc, so a group may be only a fragment of its pathway.

- H2O + Maltose => 2 D-Glucose in the cytosol. maltose glucohydrolase (EC 3.2.1.20), encoded by LG71_RS20100 or LG71_RS22870.
- Maltose + Maltotetraose <=> D-Glucose + Maltopentaose in the cytosol. Amylomaltase (maltotetraose) (EC 2.4.1.25, 2.4.1.8, 3.2.1.20), encoded by LG71_RS03010.
- Maltose + Maltopentaose <=> D-Glucose + Maltohexaose in the cytosol. Amylomaltase (maltopentaose) (EC 2.4.1.25, 2.4.1.8, 3.2.1.20), encoded by LG71_RS03010.
- H2O + Trehalose 6-phosphate <=> D-Glucose + D-glucose-6-phosphate in the cytosol. alpha,alpha-Trehalose-6-phosphate phosphoglucohydrolase (EC 3.2.1.122, 3.2.1.93), encoded by LG71_RS00105.
- Maltose + Amylotriose <=> D-Glucose + Maltotetraose in the cytosol. Amylomaltase (maltotriose) (EC 2.4.1.25, 2.4.1.8, 3.2.1.20), encoded by LG71_RS03010.
- H2O + TRHL <=> 2 D-Glucose in the cytosol. alpha,alpha-Trehalose glucohydrolase (EC 3.2.1.28), encoded by LG71_RS14555 or LG71_RS03225.
- H2O + 6-Phosphosucrose <=> D-glucose-6-phosphate + D-Fructose in the cytosol. Sucrose 6-phosphate fructohydrolase (EC 3.2.1.26), encoded by LG71_RS00285.
- ATP + Glucose-1-phosphate <=> PPi + ADPglucose in the cytosol. ATP:alpha-D-glucose-1-phosphate adenylyltransferase (EC 2.7.7.27), encoded by LG71_RS01535.
- H2O + CELB => 2 beta-D-Glucose in the cytosol. cellobiose glucohydrolase (EC 3.2.1.21), encoded by LG71_RS16200 or LG71_RS12390.
- H2O + Trehalose 6-phosphate => Phosphate + TRHL in the cytosol. Trehalose-6-phosphate phosphohydrolase (EC 3.1.3.12), encoded by LG71_RS13990.
- H2O + maltose-6-phosphate => D-Glucose + D-glucose-6-phosphate in the cytosol. Maltose-6'-phosphate 6-phosphoglucohydrolase (EC 3.2.1.122), encoded by LG71_RS03695.
- H2O + CELB => 2 D-Glucose in the cytosol. cellobiose glucohydrolase (EC 3.2.1.21, 3.2.1.74), encoded by LG71_RS16200.

Genes: LG71_RS20100, LG71_RS22870, LG71_RS03010, LG71_RS01535, LG71_RS16200, LG71_RS12390, LG71_RS13990, LG71_RS00105, LG71_RS00285, LG71_RS03695, LG71_RS14555, LG71_RS03225